Cardiolipin Biosynthesis CL(a-15:0/18:0/i-21:0/22:0) (SMP0239861)

Organism: Homo sapiens
Category: Metabolite Pathway / Metabolic

Reactions among these elements
1. Dihydroxyacetone phosphate + NADH => Glycerol 3-phosphate + NAD; catalysed by Glycerol-3-phosphate dehydrogenase [NAD(+)], cytoplasmic (GPD1)

Proteins
Glycerol-3-phosphate dehydrogenase [NAD(+)], cytoplasmic (GPD1, P21695); 1-Acyl-sn-glycerol-3-phosphate acyltransferase epsilon (AGPAT5, Q9NUQ2); Phosphatidate cytidylyltransferase 2 (CDS2, O95674); CDP-diacylglycerol--glycerol-3-phosphate 3-phosphatidyltransferase, mitochondrial (PGS1, Q32NB8); Phosphatidylglycerophosphatase and protein-tyrosine phosphatase 1 (PTPMT1, Q8WUK0); Cardiolipin synthase (CRLS1, Q9UJA2); Glycerol-3-phosphate acyltransferase

Genes in the diagram
GPAM

Metabolites
Anteisopentadecanoyl-CoA; Coenzyme A; Cytidine monophosphate; Cytidine triphosphate; Dihydroxyacetone phosphate; Glycerol 3-phosphate; Hydrogen Ion; NAD; NADH; PG(16:0/16:0); Phosphate; Pyrophosphate; Stearoyl-CoA; Water

Summary
Cardiolipin (CL) is an important component of the inner mitochondrial membrane where it constitutes about 20% of the total lipid composition. It is essential for the optimal function of numerous enzymes that are involved in mitochondrial energy metabolism (Wikipedia). Cardiolipin biosynthesis occurs mainly in the mitochondria, but there also exists an alternative synthesis route for CDP-diacylglycerol that takes place in the endoplasmic reticulum. This second route may supplement this pathway. All membrane-localized enzymes are coloured dark green in the image. First, dihydroxyacetone phosphate (or glycerone phosphate) from glycolysis is used by the cytosolic enzyme glycerol-3-phosphate dehydrogenase [NAD(+)] to synthesize sn-glycerol 3-phosphate. Second, the mitochondrial outer membrane enzyme glycerol-3-phosphate acyltransferase esterifies an acyl-group to the sn-1 position of sn-glycerol 3-phosphate to form 1-acyl-sn-glycerol 3-phosphate (lysophosphatidic acid or LPA). Third, the enzyme 1-acyl-sn-glycerol-3-phosphate acyltransferase converts LPA into phosphatidic acid (PA or 1,2-diacyl-sn-glycerol 3-phosphate) by esterifying an acyl-group to the sn-2 position of the glycerol backbone. PA is then transferred to the inner mitochondrial membrane to continue cardiolipin synthesis. Fourth, magnesium-dependent phosphatidate cytidylyltransferase catalyzes the conversion of PA into CDP-diacylglycerol. Fifth, CDP-diacylglycerol--glycerol-3-phosphate 3-phosphatidyltransferase synthesizes phosphatidylglycerophosphate (PGP). Sixth, phosphatidylglycerophosphatase and protein-tyrosine phosphatase dephosphorylates PGP to form phosphatidylglycerol (PG). Last, cardiolipin synthase catalyzes the synthesis of cardiolipin by transferring a phosphatidyl group from a second CDP-diacylglycerol to PG. It requires a divalent metal cation cofactor.

References
PMID 16678169, PMID 21173190, PMID 22409430, PMID 18238778, PMID 16460752, PMID 24549054, PMID 7772607, PMID 14702039, PMID 17974005